Phosphotransferase system (PTS) - Streptococcus suis P1/7 (serotype 2)
KEGG pathway ssi02060
Organism: Streptococcus suis P1/7 (serotype 2) (Prokaryotes > Bacteria > Bacilli > Streptococcus)
Projected from a reference pathway through KEGG orthologs, so not all of it need apply to this organism.
Class: Environmental Information Processing > Membrane transport

The phosphoenolpyruvate (PEP)-dependent phosphotransferase system (PTS) is a major mechanism used by bacteria for uptake of carbohydrates, particularly hexoses, hexitols, and disaccharides, where the source of energy is from PEP. The PTS consists of two general components, enzyme I (EI) and histidine phosphocarrier protein (HPr), and of membrane-bound sugar specific permeases (enzymes II). Each enzyme II (EII) complex consists of one or two hydrophobic integral membrane domains (domains C and D) and two hydrophilic domains (domains A and B). EII complexes may exist as distinct proteins or as a single multidomain protein. The PTS catalyzes the uptake of carbohydrates and their conversion into their respective phosphoesters during transport. There are four successive phosphoryl transfers in the PTS. Initial autophosphorylation of EI, using PEP as a substrate, is followed by transfer of the phosphoryl group from EI to HPr. EIIA catalyzes the self-phosphoryl transfer from HPr after which the phosphoryl group is transferred to histidine or cysteine residues of EIIB. The sugar is transported through the membrane-bound EIIC and is phosphorylated by the appropriate sugar-specific EIIB.

## Interactions and regulation (reference wiring, genes placed by orthology)
pstI activates ptsH by phosphorylation.
ptsH activates SSU1229 [ptsG], scrA/SSU1725 [scrA], SSU1309 [bglF], SSU0217 [treB], the complex of lacE + lacF, the complex of SSU0199 [celB]/SSU0666 [celB]/SSU1855 [celB] + SSU0665 [celA]/SSU1858 [celA] + SSU0664 [celC]/SSU1857 [celC], the complex of manN/SSU0405 [manZ] + manM/SSU0404 [manY] + manL/SSU0406 [manXa]/SSU0403 [manX], the complex of agaV + agaD + agaW + SSU1059 [agaF], SSU1059 [agaF] and the complex of SSU0180 [ulaA]/SSU1848 [ulaA] + SSU1846 [ulaC] + SSU0179 [ulaB]/SSU1847 [ulaB] by phosphorylation.
SSU1229 [ptsG] is linked to D-Glucose 6-phosphate (relation type not given).
The complex of manN/SSU0405 [manZ] + manM/SSU0404 [manY] + manL/SSU0406 [manXa]/SSU0403 [manX] is linked to D-Mannose 6-phosphate (relation type not given).
SSU1309 [bglF] is linked to Arbutin 6-phosphate/Salicin 6-phosphate (relation type not given).
scrA/SSU1725 [scrA] is linked to Sucrose 6-phosphate (relation type not given).
SSU1059 [agaF] is linked to D-Galactosamine 6-phosphate (relation type not given).
The complex of agaV + agaD + agaW + SSU1059 [agaF] is linked to N-Acetyl-D-galactosamine 6-phosphate (relation type not given).
SSU0217 [treB] is linked to alpha,alpha'-Trehalose 6-phosphate (relation type not given).
The complex of lacE + lacF is linked to Lactose 6'-phosphate (relation type not given).
The complex of SSU0180 [ulaA]/SSU1848 [ulaA] + SSU1846 [ulaC] + SSU0179 [ulaB]/SSU1847 [ulaB] is linked to L-Ascorbate 6-phosphate (relation type not given).
The complex of SSU0199 [celB]/SSU0666 [celB]/SSU1855 [celB] + SSU0665 [celA]/SSU1858 [celA] + SSU0664 [celC]/SSU1857 [celC] is linked to N,N'-Diacetylchitobiose 6'-phosphate/6-Phospho-beta-D-glucosyl-(1,4)-D-glucose (relation type not given).
ptsH activates fruA by phosphorylation.
D-Glucose is linked to SSU1229 [ptsG] (relation type not given).
D-Mannose is linked to the complex of manN/SSU0405 [manZ] + manM/SSU0404 [manY] + manL/SSU0406 [manXa]/SSU0403 [manX] (relation type not given).
fruK is linked to beta-D-Fructose 1,6-bisphosphate (relation type not given).
Sucrose is linked to scrA/SSU1725 [scrA] (relation type not given).
Arbutin/Salicin is linked to SSU1309 [bglF] (relation type not given).
N-Acetyl-D-galactosamine is linked to the complex of agaV + agaD + agaW + SSU1059 [agaF] (relation type not given).
D-Galactosamine is linked to SSU1059 [agaF] (relation type not given).
alpha,alpha-Trehalose is linked to SSU0217 [treB] (relation type not given).
Lactose is linked to the complex of lacE + lacF (relation type not given).
Ascorbate is linked to the complex of SSU0180 [ulaA]/SSU1848 [ulaA] + SSU1846 [ulaC] + SSU0179 [ulaB]/SSU1847 [ulaB] (relation type not given).
Cellobiose/Chitobiose is linked to the complex of SSU0199 [celB]/SSU0666 [celB]/SSU1855 [celB] + SSU0665 [celA]/SSU1858 [celA] + SSU0664 [celC]/SSU1857 [celC] (relation type not given).

## Genes
pstI (SSU1038): phosphoenolpyruvate-protein phosphotransferase [K08483; EC 2.7.3.9]
ptsH (SSU1039): histidine-containing phosphocarrier protein (HPr) [K02784]
SSU1229: sugar phosphotransferase system (PTS), IIBC component [K02779; EC 2.7.1.199]
SSU0357: putative glucose-specific phosphotransferase system (PTS), IIABC component [K20108; EC 2.7.1.208]
SSU1725: sugar phosphotransferase system (PTS), IIBC component [K02810; EC 2.7.1.211]
scrA (SSU1618): putative sucrose-specific phosphotransferase system (PTS), IIABC component [K02810; EC 2.7.1.211]
SSU1309: beta-glucoside-specific phosphotransferase system (PTS), IIABC component [K02757; EC 2.7.1.-]
SSU0217: sugar phosphotransferase system (PTS), IIABC component [K02819; EC 2.7.1.201]
lacF (SSU0893): putative lactose-specific phosphotransferase system (PTS), IIA component [K02786; EC 2.7.1.207]
lacE (SSU0892): putative lactose-specific phosphotransferase system (PTS), IIBC component [K02788; EC 2.7.1.207]
SSU0664: sugar phosphotransferase system (PTS), lactose/cellobiose-specific family, IIA component [K02759; EC 2.7.1.196, 2.7.1.205]
SSU1857: sugar phosphotransferase system (PTS), lactose/cellobiose-specific family, IIA component [K02759; EC 2.7.1.196, 2.7.1.205]
SSU0665: sugar phosphotransferase system (PTS), lactose/cellobiose-specific family, IIB component [K02760; EC 2.7.1.196, 2.7.1.205]
SSU1858: sugar phosphotransferase system (PTS), lactose/cellobiose-specific family, IIB component [K02760; EC 2.7.1.196, 2.7.1.205]
SSU0199: sugar phosphotransferase system (PTS), IIC component [K02761]
SSU0666: sugar phosphotransferase system (PTS), IIC component [K02761]
SSU1855: sugar phosphotransferase system (PTS), IIC component [K02761]
SSU0406: sugar phosphotransferase system (PTS), fructose family, IIA component [K02793; EC 2.7.1.191]
manL (SSU1583): putative mannose-specific phosphotransferase system (PTS), IIAB component [K02794; EC 2.7.1.191]
SSU0403: sugar phosphotransferase system (PTS), sorbose subfamily, IIB component [K02794; EC 2.7.1.191]
SSU0404: sugar phosphotransferase system (PTS), sorbose-specific family, IIC component [K02795]
manM (SSU1584): putative mannose-specific phosphotransferase system (PTS), IIC component [K02795]
SSU0405: sugar phosphotransferase system (PTS), mannose/fructose/sorbose family, IID component [K02796]
manN (SSU1585): putative mannose-specific phosphotransferase system (PTS), IID component [K02796]
SSU1059: putative N-acetylgalactosamine-specific phosphotransferase system (PTS), IIA component [K02744; EC 2.7.1.-]
agaV (SSU1057): putative N-acetylgalactosamine-specific phosphotransferase system (PTS), IIB component [K02745; EC 2.7.1.-]
agaW (SSU1056): putative N-acetylgalactosamine-specific phosphotransferase system (PTS), IIC component [K02746]
agaD (SSU1055): putative N-acetylgalactosamine-specific phosphotransferase system (PTS), IID component [K02747]
SSU1846: sugar phosphotransferase system (PTS), IIA component [K02821; EC 2.7.1.194]
SSU0179: sugar phosphotransferase system (PTS), lactose/cellobiose-specific family, IIB subunit protein [K02822; EC 2.7.1.194]
SSU1847: sugar phosphotransferase system (PTS), lactose/cellobiose-specific family, IIB subunit protein [K02822; EC 2.7.1.194]
SSU0180: putative sugar-specific permease, SgaT/UlaA family [K03475]
SSU1848: putative sugar-specific permease, SgaT/UlaA family [K03475]
fruA (SSU0768): putative fructose-specific phosphotransferase system (PTS), IIABC component [K02770; EC 2.7.1.202]
fruK (SSU0767): putative 1-phosphofructokinase [K00882; EC 2.7.1.56]
